Arginine and proline metabolism in Roseburia nov ERR171282
Subsystem of AGORA2 Roseburia nov ERR171282, a genome-scale metabolic model of Roseburia nov ERR171282, version 2.01. It holds 14 reactions and 15 genes.

- 5-Deoxyadenosine + H2O → 5-deoxyribose + Adenine in the cytosol. 5-deoxyadenosine nuclosidase, no gene assigned.
- N(2)-acetyl-L-ornithine + 2-Oxoglutarate ⇌ 2-acetamido-5-oxopentanoate + L-glutamate in the cytosol. acetylornithine transaminase (EC 2.6.1.11), encoded by ERR171282.contigs.RAST.CDS.432.
- ATP + L-glutamate → ADP + L-Glutamate 5-phosphate in the cytosol. glutamate 5-kinase (EC 2.7.2.11), encoded by ERR171282.contigs.RAST.CDS.1938.
- L-Glutamate 5-phosphate + H+ + NADPH ⇌ L-Glutamate 5-semialdehyde + NADP+ + phosphate in the cytosol. Glutamate-5-semialdehyde dehydrogenase, reversible (EC 1.2.1.41), encoded by ERR171282.contigs.RAST.CDS.1941.
- N(2)-acetyl-L-ornithine + L-glutamate ⇌ N-acetyl-L-glutamate(2-) + Ornithine in the cytosol. ornithine transacetylase (EC 2.3.1.35), encoded by ERR171282.contigs.RAST.CDS.430.
- N-acetyl-L-glutamate(2-) + ATP → N-acetyl-L-gamma-glutamyl phosphate(3-) + ADP in the cytosol. acetylglutamate kinase (EC 2.7.2.8), encoded by ERR171282.contigs.RAST.CDS.431.
- L-arginine + H+ → agmatinium(2+) + CO2 in the cytosol. arginine decarboxylase (EC 4.1.1.19), encoded by ERR171282.contigs.RAST.CDS.1587 or ERR171282.contigs.RAST.CDS.2921.
- agmatinium(2+) + H2O → N-Carbamoylputrescine + Ammonium in the cytosol. Agmantine deiminase (EC 3.5.3.12), encoded by ERR171282.contigs.RAST.CDS.2925.
- ATP + CO2 + Ammonium ⇌ ADP + Carbamoyl phosphate + 2 H+ in the cytosol. Carbamate kinase (EC 2.7.2.2), encoded by ERR171282.contigs.RAST.CDS.2457.
- 2-Oxoglutarate + erythro-4-hydroxy-L-glutamate(1-) → 4-hydroxy-2-oxoglutarate(2-) + L-glutamate in the cytosol. L-Erythro-4-Hydroxyglutamate:2-Oxoglutarate Aminotransferase (EC 2.6.1.1), encoded by ERR171282.contigs.RAST.CDS.1041 or ERR171282.contigs.RAST.CDS.744.
- 5-Methylthioadenosine + H2O → 5-Methylthio-D-ribose + Adenine in the cytosol. methylthioadenosine nucleosidase (EC 3.2.2.16), encoded by (ERR171282.contigs.RAST.CDS.2029 or ERR171282.contigs.RAST.CDS.2853) and (ERR171282.contigs.RAST.CDS.2853 or ERR171282.contigs.RAST.CDS.2029).
- 5-Methylthio-5-deoxy-D-ribose 1-phosphate ⇌ 5-Methylthio-5-deoxy-D-ribulose 1-phosphate in the cytosol. 5-Methylthioribose-1-Phosphate Isomerase (EC 5.3.1.23), encoded by ERR171282.contigs.RAST.CDS.1643.
- NADP+ + L-proline ⇌ 1-Pyrroline-5-carboxylate + 2 H+ + NADPH in the cytosol. L-ProlineNADP+ 5-oxidoreductase (EC 1.5.1.2), encoded by ERR171282.contigs.RAST.CDS.1620.
- NAD+ + L-proline → 1-Pyrroline-5-carboxylate + 2 H+ + NADH in the cytosol. L-ProlineNAD+ 5-Oxidoreductase (EC 1.5.1.2, 1.5.99.8), encoded by ERR171282.contigs.RAST.CDS.1620.